1235798.0 (lanl/friendlyNets): Phenylalanine, tyrosine and tryptophan biosynthesis
Organism: Dorea sp. 5-2
11 reactions and 13 genes.
The model file names no subsystems; reactions are grouped by the subsystem or pathway that their identifiers have in BiGG, VMH, KEGG or MetaCyc, so a group may be only a fragment of its pathway.

- Shikimate + ATP → 3-phosphoshikimate + ADP + H+ in the cytosol. ATP:shikimate 3-phosphotransferase (EC 2.7.1.71), encoded by EOS72491.1 or EOS80469.1.
- Phosphoenolpyruvate + 3-phosphoshikimate ⇌ Phosphate + 5-O--1-Carboxyvinyl-3-phosphoshikimate in the cytosol. Phosphoenolpyruvate:3-phosphoshikimate 5-O-(1-carboxyvinyl)-transferase (EC 2.5.1.19), encoded by EOS80628.1.
- 5-O--1-Carboxyvinyl-3-phosphoshikimate → Phosphate + Chorismate in the cytosol. 5-O-(1-Carboxyvinyl)-3-phosphoshikimate phosphate-lyase (chorismate-forming) (EC 4.2.3.5), encoded by EOS81829.1.
- Chorismate → Prephenate in the cytosol. Chorismate pyruvatemutase (EC 5.4.99.5), encoded by EOS81875.1 or EOS80469.1 or EOS81875.1.
- Prephenate + NAD → p-hydroxyphenylpyruvate + NADH + CO2 in the cytosol. Prephenate:NAD+ oxidoreductase(decarboxylating) (EC 1.3.1.12), encoded by EOS80629.1 or EOS80628.1.
- NADP + Prephenate → NADPH + CO2 + p-hydroxyphenylpyruvate in the cytosol. Prephenate:NADP+ oxidoreductase(decarboxylating) (EC 1.3.1.13), encoded by EOS80629.1.
- H+ + Prephenate → Phenylpyruvate + H2O + CO2 in the cytosol. prephenate hydro-lyase (decarboxylating; phenylpyruvate-forming) (EC 4.2.1.51, 4.2.1.91), encoded by EOS80469.1 or EOS81875.1 or EOS81875.1.
- NADP + Shikimate ⇌ 3-Dehydroshikimate + NADPH + H+ in the cytosol. Shikimate:NADP+ 3-oxidoreductase (EC 1.1.1.25, 1.1.1.282), encoded by EOS78382.1.
- H2O + Phosphoenolpyruvate + D-Erythrose4-phosphate → Phosphate + DAHP in the cytosol. Phosphoenolpyruvate:D-erythrose-4-phosphate C-(1-carboxyvinyl)transferase (phosphate hydrolysing, 2-carboxy-2-oxoethyl-forming) (EC 2.5.1.54, 4.1.2.15), encoded by (EOS66513.1 or EOS80938.1) and EOS73069.1.
- DAHP → 5-Dehydroquinate + Phosphate in the cytosol. 2-Dehydro-3-deoxy-D-arabino-heptonate 7-phosphate phosphate-lyase (cyclyzing) (EC 4.2.3.4), encoded by EOS73068.1.
- 5-Dehydroquinate → H2O + 3-Dehydroshikimate in the cytosol. 3-Dehydroquinate hydro-lyase (EC 4.2.1.10), encoded by EOS81866.1 or EOS80920.1.